A KEGG organism pathway
Organism: Enterobacter chengduensis (Prokaryotes > Bacteria > Enterobacteria > Enterobacter) (part 1 of 3)
Genes are placed on KEGG's reference pathway by orthology. The organism may not use every step.

[Reaction sequence 1]
1) L-Glutamate <=> L-Glutamyl-tRNA(Glu). tRNA(Glu) + L-Glutamate + ATP <=> L-Glutamyl-tRNA(Glu) + Diphosphate + AMP (R05578, EC 6.1.1.17). Catalysed by glutamyl-tRNA synthetase: gltX (FY206_17720).
2) L-Glutamyl-tRNA(Glu) <=> (S)-4-Amino-5-oxopentanoate. L-Glutamyl-tRNA(Glu) + NADPH + H+ <=> (S)-4-Amino-5-oxopentanoate + tRNA(Glu) + NADP+ (R04109, EC 1.2.1.70). Catalysed by glutamyl-tRNA reductase: hemA (FY206_14095).
3) (S)-4-Amino-5-oxopentanoate <=> 5-Aminolevulinate. 5-Aminolevulinate <=> (S)-4-Amino-5-oxopentanoate (R02272, EC 5.4.3.8). Catalysed by glutamate-1-semialdehyde 2,1-aminomutase: hemL (FY206_04670).
4) 5-Aminolevulinate <=> Porphobilinogen. 2 5-Aminolevulinate <=> Porphobilinogen + 2 H2O (R00036, EC 4.2.1.24). Catalysed by porphobilinogen synthase: hemB (FY206_05950).
5) Porphobilinogen <=> Hydroxymethylbilane. 4 Porphobilinogen + H2O <=> Hydroxymethylbilane + 4 Ammonia (R00084, EC 2.5.1.61). Catalysed by hydroxymethylbilane synthase: hemC (FY206_23585).
6) Hydroxymethylbilane <=> Uroporphyrinogen III. Hydroxymethylbilane <=> Uroporphyrinogen III + H2O (R03165, EC 4.2.1.75). Catalysed by uroporphyrinogen-III synthase: hemD (FY206_23590).
7) Uroporphyrinogen III <=> Coproporphyrinogen III. Uroporphyrinogen III <=> Coproporphyrinogen III + 4 CO2 (R03197, EC 4.1.1.37). Catalysed by uroporphyrinogen decarboxylase: hemE (FY206_01210).
8) Coproporphyrinogen III <=> Protoporphyrinogen IX. Coproporphyrinogen III + Oxygen <=> Protoporphyrinogen IX + 2 CO2 + 2 H2O (R03220, EC 1.3.3.3). Catalysed by coproporphyrinogen III oxidase: hemF (FY206_17890). Alternatively: Coproporphyrinogen III + 2 S-Adenosyl-L-methionine <=> Protoporphyrinogen IX + 2 CO2 + 2 L-Methionine + 2 5'-Deoxyadenosine (R06895, EC 1.3.98.3). Catalysed by oxygen-independent coproporphyrinogen III oxidase: hemN (FY206_24335).
9) Protoporphyrinogen IX <=> Protoporphyrin. Protoporphyrinogen IX + 3 Quinone <=> Protoporphyrin + 3 Hydroquinone (R09489, EC 1.3.5.3). Catalysed by menaquinone-dependent protoporphyrinogen oxidase: hemG (FY206_23385).
10) Protoporphyrin <=> Heme. Protoporphyrin + Fe2+ <=> Heme + 2 H+ (R00310, EC 4.98.1.1). Catalysed by protoporphyrin/coproporphyrin ferrochelatase: FY206_06540.

[Reaction sequence 2]
1) Pyruvate <=> (S)-2-Acetolactate. (S)-2-Acetolactate + CO2 <=> 2 Pyruvate (R00226, EC 2.2.1.6). Catalysed by acetolactate synthase I/II/III large subunit: ilvB (FY206_00155), ilvI (FY206_04235), alsS (FY206_06910), FY206_23745; acetolactate synthase I/III small subunit: ilvN (FY206_00160), ilvN (FY206_04240); acetolactate synthase II small subunit: ilvM (FY206_23740).
2) (S)-2-Acetolactate <=> 3-Hydroxy-3-methyl-2-oxobutanoic acid (R05071, EC 1.1.1.86). Catalysed by ketol-acid reductoisomerase: ilvC (FY206_23715).
3) 3-Hydroxy-3-methyl-2-oxobutanoic acid <=> (R)-2,3-Dihydroxy-3-methylbutanoate. (R)-2,3-Dihydroxy-3-methylbutanoate + NADP+ <=> 3-Hydroxy-3-methyl-2-oxobutanoic acid + NADPH + H+ (R04440, EC 1.1.1.86). Catalysed by ketol-acid reductoisomerase: ilvC.
  Alternative to steps 2-3: (S)-2-Acetolactate => (R)-2,3-Dihydroxy-3-methylbutanoate. (R)-2,3-Dihydroxy-3-methylbutanoate + NADP+ <=> (S)-2-Acetolactate + NADPH + H+ (R04439, EC 1.1.1.86). Catalysed by ketol-acid reductoisomerase: ilvC.
4) (R)-2,3-Dihydroxy-3-methylbutanoate <=> 3-Methyl-2-oxobutanoic acid. (R)-2,3-Dihydroxy-3-methylbutanoate <=> 3-Methyl-2-oxobutanoic acid + H2O (R04441, EC 4.2.1.9). Catalysed by dihydroxy-acid dehydratase: ilvD (FY206_23730).
5) 3-Methyl-2-oxobutanoic acid <=> L-Valine. L-Valine + 2-Oxoglutarate <=> 3-Methyl-2-oxobutanoic acid + L-Glutamate (R01214, EC 2.6.1.42). Catalysed by branched-chain amino acid aminotransferase: ilvE (FY206_23735).
6) New starting compound: 2-Oxobutanoate <=> (S)-2-Aceto-2-hydroxybutanoate. Pyruvate + 2-Oxobutanoate <=> (S)-2-Aceto-2-hydroxybutanoate + CO2 (R08648, EC 2.2.1.6). Catalysed by acetolactate synthase I/II/III large subunit: ilvB, ilvI, alsS, FY206_23745; acetolactate synthase I/III small subunit: ilvN; acetolactate synthase II small subunit: ilvM.
7) (S)-2-Aceto-2-hydroxybutanoate <=> (R)-3-Hydroxy-3-methyl-2-oxopentanoate (R05069, EC 1.1.1.86). Catalysed by ketol-acid reductoisomerase: ilvC.
8) (R)-3-Hydroxy-3-methyl-2-oxopentanoate <=> (R)-2,3-Dihydroxy-3-methylpentanoate. (R)-2,3-Dihydroxy-3-methylpentanoate + NADP+ <=> (R)-3-Hydroxy-3-methyl-2-oxopentanoate + NADPH + H+ (R05068, EC 1.1.1.86). Catalysed by ketol-acid reductoisomerase: ilvC.
9) (R)-2,3-Dihydroxy-3-methylpentanoate <=> (S)-3-Methyl-2-oxopentanoic acid. (R)-2,3-Dihydroxy-3-methylpentanoate <=> (S)-3-Methyl-2-oxopentanoic acid + H2O (R05070, EC 4.2.1.9). Catalysed by dihydroxy-acid dehydratase: ilvD.
10) (S)-3-Methyl-2-oxopentanoic acid <=> L-Isoleucine. L-Isoleucine + 2-Oxoglutarate <=> (S)-3-Methyl-2-oxopentanoic acid + L-Glutamate (R02199, EC 2.6.1.42). Catalysed by branched-chain amino acid aminotransferase: ilvE.

[Reaction sequence 3]
1) 5-Phospho-alpha-D-ribose 1-diphosphate <=> 1-(5-Phospho-D-ribosyl)-ATP. 1-(5-Phospho-D-ribosyl)-ATP + Diphosphate <=> ATP + 5-Phospho-alpha-D-ribose 1-diphosphate (R01071, EC 2.4.2.17). Catalysed by ATP phosphoribosyltransferase: hisG (FY206_16085).
2) 1-(5-Phospho-D-ribosyl)-ATP <=> Phosphoribosyl-AMP. 1-(5-Phospho-D-ribosyl)-ATP + H2O <=> Phosphoribosyl-AMP + Diphosphate (R04035, EC 3.6.1.31). Catalysed by phosphoribosyl-AMP cyclohydrolase / phosphoribosyl-ATP pyrophosphohydrolase: FY206_16120.
3) Phosphoribosyl-AMP <=> 5-(5-Phospho-D-ribosylaminoformimino)-1-(5-phosphoribosyl)-imidazole-4-carboxamide. Phosphoribosyl-AMP + H2O <=> 5-(5-Phospho-D-ribosylaminoformimino)-1-(5-phosphoribosyl)-imidazole-4-carboxamide (R04037, EC 3.5.4.19). Catalysed by phosphoribosyl-AMP cyclohydrolase / phosphoribosyl-ATP pyrophosphohydrolase: FY206_16120.
4) 5-(5-Phospho-D-ribosylaminoformimino)-1-(5-phosphoribosyl)-imidazole-4-carboxamide <=> N-(5'-Phospho-D-1'-ribulosylformimino)-5-amino-1-(5''-phospho-D-ribosyl)-4-imidazolecarboxamide (R04640, EC 5.3.1.16). Catalysed by phosphoribosylformimino-5-aminoimidazole carboxamide ribotide isomerase: hisA (FY206_16110).
5) N-(5'-Phospho-D-1'-ribulosylformimino)-5-amino-1-(5''-phospho-D-ribosyl)-4-imidazolecarboxamide <=> D-erythro-1-(Imidazol-4-yl)glycerol 3-phosphate. N-(5'-Phospho-D-1'-ribulosylformimino)-5-amino-1-(5''-phospho-D-ribosyl)-4-imidazolecarboxamide + L-Glutamine <=> D-erythro-1-(Imidazol-4-yl)glycerol 3-phosphate + 1-(5'-Phosphoribosyl)-5-amino-4-imidazolecarboxamide + L-Glutamate (R04558, EC 4.3.2.10). Catalysed by imidazole glycerol-phosphate synthase subunit HisF: hisF (FY206_16115); imidazole glycerol-phosphate synthase subunit HisH: hisH (FY206_16105).
6) D-erythro-1-(Imidazol-4-yl)glycerol 3-phosphate <=> 3-(Imidazol-4-yl)-2-oxopropyl phosphate. D-erythro-1-(Imidazol-4-yl)glycerol 3-phosphate <=> 3-(Imidazol-4-yl)-2-oxopropyl phosphate + H2O (R03457, EC 4.2.1.19). Catalysed by imidazoleglycerol-phosphate dehydratase / histidinol-phosphatase: hisB (FY206_16100).
7) 3-(Imidazol-4-yl)-2-oxopropyl phosphate <=> L-Histidinol phosphate. L-Histidinol phosphate + 2-Oxoglutarate <=> 3-(Imidazol-4-yl)-2-oxopropyl phosphate + L-Glutamate (R03243, EC 2.6.1.9). Catalysed by histidinol-phosphate aminotransferase: hisC (FY206_16095).
8) L-Histidinol phosphate <=> L-Histidinol. L-Histidinol phosphate + H2O <=> L-Histidinol + Orthophosphate (R03013, EC 3.1.3.15). Catalysed by imidazoleglycerol-phosphate dehydratase / histidinol-phosphatase: hisB.
9) L-Histidinol <=> L-Histidinal. L-Histidinol + NAD+ <=> L-Histidinal + NADH + H+ (R03012, EC 1.1.1.23). Catalysed by histidinol dehydrogenase: hisD (FY206_16090).
10) L-Histidinal <=> L-Histidine. L-Histidinal + H2O + NAD+ <=> L-Histidine + NADH + H+ (R01163, EC 1.1.1.23). Catalysed by histidinol dehydrogenase: hisD.

[Reaction sequence 4]
1) GTP <=> 2,5-Diamino-6-(5-phospho-D-ribosylamino)pyrimidin-4(3H)-one. GTP + 4 H2O <=> Formate + 2,5-Diamino-6-(5-phospho-D-ribosylamino)pyrimidin-4(3H)-one + 2 Orthophosphate (R00425, EC 3.5.4.25). Catalysed by GTP cyclohydrolase II: ribA (FY206_13640).
2) 2,5-Diamino-6-(5-phospho-D-ribosylamino)pyrimidin-4(3H)-one <=> 5-Amino-6-(5'-phosphoribosylamino)uracil. 2,5-Diamino-6-(5-phospho-D-ribosylamino)pyrimidin-4(3H)-one + H2O <=> 5-Amino-6-(5'-phosphoribosylamino)uracil + Ammonia (R03459, EC 3.5.4.26). Catalysed by diaminohydroxyphosphoribosylaminopyrimidine deaminase / 5-amino-6-(5-phosphoribosylamino)uracil reductase: ribD (FY206_06160).
3) 5-Amino-6-(5'-phosphoribosylamino)uracil <=> 5-Amino-6-(5'-phospho-D-ribitylamino)uracil. 5-Amino-6-(5'-phospho-D-ribitylamino)uracil + NADP+ <=> 5-Amino-6-(5'-phosphoribosylamino)uracil + NADPH + H+ (R03458, EC 1.1.1.193). Catalysed by diaminohydroxyphosphoribosylaminopyrimidine deaminase / 5-amino-6-(5-phosphoribosylamino)uracil reductase: ribD.
4) 5-Amino-6-(5'-phospho-D-ribitylamino)uracil <=> 5-Amino-6-(1-D-ribitylamino)uracil. 5-Amino-6-(5'-phospho-D-ribitylamino)uracil + H2O <=> 5-Amino-6-(1-D-ribitylamino)uracil + Orthophosphate (R07280, EC 3.1.3.104). Catalysed by FMN hydrolase / 5-amino-6-(5-phospho-D-ribitylamino)uracil phosphatase: FY206_08315; FMN hydrolase / 5-amino-6-(5-phospho-D-ribitylamino)uracil phosphatase: yigB (FY206_23550).
5) New starting compound: D-Ribulose 5-phosphate <=> L-3,4-Dihydroxybutan-2-one 4-phosphate. D-Ribulose 5-phosphate <=> L-3,4-Dihydroxybutan-2-one 4-phosphate + Formate (R07281, EC 4.1.99.12). Catalysed by 3,4-dihydroxy 2-butanone 4-phosphate synthase: ribB (FY206_21025).
6) 5-Amino-6-(1-D-ribitylamino)uracil + L-3,4-Dihydroxybutan-2-one 4-phosphate <=> 6,7-Dimethyl-8-(D-ribityl)lumazine. 5-Amino-6-(1-D-ribitylamino)uracil + L-3,4-Dihydroxybutan-2-one 4-phosphate <=> 6,7-Dimethyl-8-(D-ribityl)lumazine + 2 H2O + Orthophosphate (R04457, EC 2.5.1.78). Catalysed by 6,7-dimethyl-8-ribityllumazine synthase: ribE (FY206_06165).
7) 6,7-Dimethyl-8-(D-ribityl)lumazine <=> Riboflavin. 2 6,7-Dimethyl-8-(D-ribityl)lumazine <=> Riboflavin + 5-Amino-6-(1-D-ribitylamino)uracil (R00066, EC 2.5.1.9). Catalysed by riboflavin synthase: FY206_10910.
8) Riboflavin <=> FMN. ATP + Riboflavin <=> ADP + FMN (R00549, EC 2.7.1.26). Catalysed by riboflavin kinase / FMN adenylyltransferase: ribF (FY206_04015).
9) FMN <=> FAD. ATP + FMN <=> Diphosphate + FAD (R00161, EC 2.7.7.2). Catalysed by riboflavin kinase / FMN adenylyltransferase: ribF.

[Reaction sequence 5]
1) Chorismate <=> Isochorismate (R01717, EC 5.4.4.2). Catalysed by isochorismate synthase: entC (FY206_07090); menaquinone-specific isochorismate synthase: menF (FY206_17075).
2) Isochorismate <=> 2-Succinyl-5-enolpyruvyl-6-hydroxy-3-cyclohexene-1-carboxylate. Isochorismate + 2-Oxoglutarate <=> 2-Succinyl-5-enolpyruvyl-6-hydroxy-3-cyclohexene-1-carboxylate + CO2 (R08165, EC 2.2.1.9). Catalysed by 2-succinyl-5-enolpyruvyl-6-hydroxy-3-cyclohexene-1-carboxylate synthase: menD (FY206_17070).
3) 2-Succinyl-5-enolpyruvyl-6-hydroxy-3-cyclohexene-1-carboxylate <=> (1R,6R)-6-Hydroxy-2-succinylcyclohexa-2,4-diene-1-carboxylate. 2-Succinyl-5-enolpyruvyl-6-hydroxy-3-cyclohexene-1-carboxylate <=> (1R,6R)-6-Hydroxy-2-succinylcyclohexa-2,4-diene-1-carboxylate + Pyruvate (R08166, EC 4.2.99.20). Catalysed by 2-succinyl-6-hydroxy-2,4-cyclohexadiene-1-carboxylate synthase: menH (FY206_17065).
4) (1R,6R)-6-Hydroxy-2-succinylcyclohexa-2,4-diene-1-carboxylate <=> 2-Succinylbenzoate. 2-Succinylbenzoate + H2O <=> (1R,6R)-6-Hydroxy-2-succinylcyclohexa-2,4-diene-1-carboxylate (R04031, EC 4.2.1.113). Catalysed by o-succinylbenzoate synthase: menC (FY206_17055).
5) 2-Succinylbenzoate <=> 2-Succinylbenzoyl-CoA. ATP + 2-Succinylbenzoate + CoA <=> AMP + Diphosphate + 2-Succinylbenzoyl-CoA (R04030, EC 6.2.1.26). Catalysed by o-succinylbenzoate---CoA ligase: menE (FY206_17050).
6) 2-Succinylbenzoyl-CoA <=> 1,4-Dihydroxy-2-naphthoyl-CoA. 2-Succinylbenzoyl-CoA <=> 1,4-Dihydroxy-2-naphthoyl-CoA + H2O (R07263, EC 4.1.3.36). Catalysed by naphthoate synthase: menB (FY206_17060).
7) 1,4-Dihydroxy-2-naphthoyl-CoA <=> 1,4-Dihydroxy-2-naphthoate. 1,4-Dihydroxy-2-naphthoyl-CoA + H2O <=> 1,4-Dihydroxy-2-naphthoate + CoA (R07262, EC 3.1.2.28). Catalysed by 1,4-dihydroxy-2-naphthoyl-CoA hydrolase: menI (FY206_10690).
8) 1,4-Dihydroxy-2-naphthoate + all-trans-Polyprenyl diphosphate <=> Demethylmenaquinol. all-trans-Polyprenyl diphosphate + 1,4-Dihydroxy-2-naphthoate <=> Demethylmenaquinol + Diphosphate + CO2 (R10757, EC 2.5.1.74). Catalysed by 1,4-dihydroxy-2-naphthoate polyprenyltransferase: menA (FY206_23980).
9) Demethylmenaquinol <=> Menaquinol. Demethylmenaquinol + S-Adenosyl-L-methionine <=> Menaquinol + S-Adenosyl-L-homocysteine (R09736, EC 2.1.1.163). Catalysed by demethylmenaquinone methyltransferase / 2-methoxy-6-polyprenyl-1,4-benzoquinol methylase: ubiE (FY206_23460).

[Reaction sequence 6]
1) Chorismate <=> 4-Hydroxybenzoate. 4-Hydroxybenzoate + Pyruvate <=> Chorismate (R01302, EC 4.1.3.40). Catalysed by chorismate lyase: ubiC (FY206_01385).
2) 4-Hydroxybenzoate + all-trans-Polyprenyl diphosphate <=> 4-Hydroxy-3-polyprenylbenzoate. all-trans-Polyprenyl diphosphate + 4-Hydroxybenzoate <=> 4-Hydroxy-3-polyprenylbenzoate + Diphosphate (R05000, EC 2.5.1.39). Catalysed by 4-hydroxybenzoate polyprenyltransferase: FY206_01390.
3) 4-Hydroxy-3-polyprenylbenzoate <=> 2-Polyprenylphenol. 2-Polyprenylphenol + CO2 <=> 4-Hydroxy-3-polyprenylbenzoate (R04985, EC 4.1.1.98). Catalysed by 4-hydroxy-3-polyprenylbenzoate decarboxylase: ubiD (FY206_23420); flavin prenyltransferase: FY206_17300, FY206_19470.
4) 2-Polyprenylphenol <=> 2-Polyprenyl-6-hydroxyphenol. 2-Polyprenylphenol + NADPH + H+ + Oxygen <=> 2-Polyprenyl-6-hydroxyphenol + NADP+ + H2O (R08768, EC 1.14.13.240). Catalysed by 2-polyprenylphenol 6-hydroxylase: ubiI (FY206_20320).
5) 2-Polyprenyl-6-hydroxyphenol <=> 2-Polyprenyl-6-methoxyphenol. 2-Polyprenyl-6-hydroxyphenol + S-Adenosyl-L-methionine <=> 2-Polyprenyl-6-methoxyphenol + S-Adenosyl-L-homocysteine (R08769, EC 2.1.1.222). Catalysed by 2-polyprenyl-6-hydroxyphenyl methylase / 3-demethylubiquinone-9 3-methyltransferase: ubiG (FY206_16995).
6) 2-Polyprenyl-6-methoxyphenol <=> 2-Methoxy-6-all-trans-polyprenyl-1,4-benzoquinol. 2-Polyprenyl-6-methoxyphenol + Oxygen <=> 2-Methoxy-6-all-trans-polyprenyl-1,4-benzoquinol + H2O (R12658, EC 1.14.13.-). Catalysed by 2-octaprenyl-6-methoxyphenol hydroxylase: ubiH (FY206_20325).
7) 2-Methoxy-6-all-trans-polyprenyl-1,4-benzoquinol <=> 5-Methoxy-2-methyl-3-(all-trans-polyprenyl)benzene-1,4-diol. S-Adenosyl-L-methionine + 2-Methoxy-6-all-trans-polyprenyl-1,4-benzoquinol <=> S-Adenosyl-L-homocysteine + 5-Methoxy-2-methyl-3-(all-trans-polyprenyl)benzene-1,4-diol (R09737, EC 2.1.1.201). Catalysed by demethylmenaquinone methyltransferase / 2-methoxy-6-polyprenyl-1,4-benzoquinol methylase: ubiE.
8) 5-Methoxy-2-methyl-3-(all-trans-polyprenyl)benzene-1,4-diol <=> 3-Demethylubiquinol. 5-Methoxy-2-methyl-3-(all-trans-polyprenyl)benzene-1,4-diol + Reduced acceptor + Oxygen <=> 3-Demethylubiquinol + Acceptor + H2O (R12067, EC 1.14.99.60). Catalysed by 3-demethoxyubiquinol 3-hydroxylase: ubiF (FY206_07460).
9) 3-Demethylubiquinol <=> Ubiquinol. S-Adenosyl-L-methionine + 3-Demethylubiquinol <=> S-Adenosyl-L-homocysteine + Ubiquinol (R12657, EC 2.1.1.64). Catalysed by 2-polyprenyl-6-hydroxyphenyl methylase / 3-demethylubiquinone-9 3-methyltransferase: ubiG.

[Reaction sequence 7]
1) D-Glyceraldehyde 3-phosphate + Pyruvate <=> 1-Deoxy-D-xylulose 5-phosphate. Pyruvate + D-Glyceraldehyde 3-phosphate <=> 1-Deoxy-D-xylulose 5-phosphate + CO2 (R05636, EC 2.2.1.7). Catalysed by 1-deoxy-D-xylulose-5-phosphate synthase: FY206_06185.
2) 1-Deoxy-D-xylulose 5-phosphate <=> 2-C-Methyl-D-erythritol 4-phosphate. 2-C-Methyl-D-erythritol 4-phosphate + NADP+ <=> 1-Deoxy-D-xylulose 5-phosphate + NADPH + H+ (R05688, EC 1.1.1.267). Catalysed by 1-deoxy-D-xylulose-5-phosphate reductoisomerase: ispC (FY206_04760).
3) 2-C-Methyl-D-erythritol 4-phosphate <=> 4-(Cytidine 5'-diphospho)-2-C-methyl-D-erythritol. 2-C-Methyl-D-erythritol 4-phosphate + CTP <=> 4-(Cytidine 5'-diphospho)-2-C-methyl-D-erythritol + Diphosphate (R05633, EC 2.7.7.60). Catalysed by 2-C-methyl-D-erythritol 4-phosphate cytidylyltransferase: ispD (FY206_19525).
4) 4-(Cytidine 5'-diphospho)-2-C-methyl-D-erythritol <=> 2-Phospho-4-(cytidine 5'-diphospho)-2-C-methyl-D-erythritol. 4-(Cytidine 5'-diphospho)-2-C-methyl-D-erythritol + ATP <=> 2-Phospho-4-(cytidine 5'-diphospho)-2-C-methyl-D-erythritol + ADP (R05634, EC 2.7.1.148). Catalysed by 4-diphosphocytidyl-2-C-methyl-D-erythritol kinase: ispE (FY206_14105).
5) 2-Phospho-4-(cytidine 5'-diphospho)-2-C-methyl-D-erythritol <=> 2-C-Methyl-D-erythritol 2,4-cyclodiphosphate. 2-Phospho-4-(cytidine 5'-diphospho)-2-C-methyl-D-erythritol <=> 2-C-Methyl-D-erythritol 2,4-cyclodiphosphate + CMP (R05637, EC 4.6.1.12). Catalysed by 2-C-methyl-D-erythritol 2,4-cyclodiphosphate synthase: ispF (FY206_19520).
6) 2-C-Methyl-D-erythritol 2,4-cyclodiphosphate <=> 1-Hydroxy-2-methyl-2-butenyl 4-diphosphate. 2-C-Methyl-D-erythritol 2,4-cyclodiphosphate + 2 Reduced ferredoxin <=> 1-Hydroxy-2-methyl-2-butenyl 4-diphosphate + H2O + 2 Oxidized ferredoxin (R08689, EC 1.17.7.1). Catalysed by (E)-4-hydroxy-3-methylbut-2-enyl-diphosphate synthase: ispG (FY206_18215). Alternatively: 1-Hydroxy-2-methyl-2-butenyl 4-diphosphate + H2O + Oxidized flavodoxin <=> 2-C-Methyl-D-erythritol 2,4-cyclodiphosphate + Reduced flavodoxin (R10859, EC 1.17.7.3). Catalysed by (E)-4-hydroxy-3-methylbut-2-enyl-diphosphate synthase: ispG.
7) 1-Hydroxy-2-methyl-2-butenyl 4-diphosphate <=> Isopentenyl diphosphate. 1-Hydroxy-2-methyl-2-butenyl 4-diphosphate + 2 Reduced ferredoxin + 2 H+ <=> Isopentenyl diphosphate + 2 Oxidized ferredoxin + H2O (R05884, EC 1.17.7.4). Catalysed by 4-hydroxy-3-methylbut-2-en-1-yl diphosphate reductase: ispH (FY206_04035).
8) Isopentenyl diphosphate <=> Dimethylallyl diphosphate (R01123, EC 5.3.3.2). Catalysed by isopentenyl-diphosphate Delta-isomerase: FY206_20225.

[Reaction sequence 8]
1) L-Glutamyl-tRNA(Glu) <=> (S)-4-Amino-5-oxopentanoate. Reaction R04109 (hemA), as in step 2 of reaction sequence 1.
2) (S)-4-Amino-5-oxopentanoate <=> 5-Aminolevulinate. Reaction R02272 (hemL), as in step 3 of reaction sequence 1.
3) 5-Aminolevulinate <=> Porphobilinogen. Reaction R00036 (hemB), as in step 4 of reaction sequence 1.
4) Porphobilinogen <=> Hydroxymethylbilane. Reaction R00084 (hemC), as in step 5 of reaction sequence 1.
5) Hydroxymethylbilane <=> Uroporphyrinogen III. Reaction R03165 (hemD), as in step 6 of reaction sequence 1.
6) Uroporphyrinogen III <=> Precorrin 2. 2 S-Adenosyl-L-methionine + Uroporphyrinogen III <=> 2 S-Adenosyl-L-homocysteine + Precorrin 2 (R03194, EC 2.1.1.107). Catalysed by uroporphyrin-III C-methyltransferase / precorrin-2 dehydrogenase / sirohydrochlorin ferrochelatase: cobA (FY206_19555), cobA (FY206_22700); uroporphyrin-III C-methyltransferase: hemX (FY206_23595).
7) Precorrin 2 <=> Sirohydrochlorin. Precorrin 2 + NAD+ <=> Sirohydrochlorin + NADH + H+ (R03947, EC 1.3.1.76). Catalysed by uroporphyrin-III C-methyltransferase / precorrin-2 dehydrogenase / sirohydrochlorin ferrochelatase: cobA.
8) Sirohydrochlorin <=> Siroheme. Siroheme + 2 H+ <=> Fe2+ + Sirohydrochlorin (R02864, EC 4.99.1.4). Catalysed by uroporphyrin-III C-methyltransferase / precorrin-2 dehydrogenase / sirohydrochlorin ferrochelatase: cobA.

[Reaction sequence 9]
1) Chorismate <=> 4-Hydroxybenzoate. Reaction R01302 (ubiC), as in step 1 of reaction sequence 6.
2) 4-Hydroxybenzoate + all-trans-Polyprenyl diphosphate <=> 4-Hydroxy-3-polyprenylbenzoate. Reaction R05000 (FY206_01390), as in step 2 of reaction sequence 6.
3) 4-Hydroxy-3-polyprenylbenzoate <=> 2-Polyprenylphenol. Reaction R04985 (ubiD, FY206_17300, FY206_19470), as in step 3 of reaction sequence 6.
4) 2-Polyprenylphenol <=> 2-Polyprenyl-6-hydroxyphenol. 2-Polyprenylphenol + Prephenate + Acceptor <=> 2-Polyprenyl-6-hydroxyphenol + Phenylpyruvate + CO2 + Reduced acceptor (R13439, EC 1.97.1.15). Catalysed by 2-(all-trans-polyprenyl)phenol 6-hydroxylase (prephenate) UbiU: FY206_21655; 2-(all-trans-polyprenyl)phenol 6-hydroxylase (prephenate) UbiV: FY206_21660.
5) 2-Polyprenyl-6-hydroxyphenol <=> 2-Polyprenyl-6-methoxyphenol. Reaction R08769 (ubiG), as in step 5 of reaction sequence 6.
6) 2-Polyprenyl-6-methoxyphenol <=> 2-Methoxy-6-all-trans-polyprenyl-1,4-benzoquinol. 2-Polyprenyl-6-methoxyphenol + Prephenate + Acceptor <=> 2-Methoxy-6-all-trans-polyprenyl-1,4-benzoquinol + Phenylpyruvate + CO2 + Reduced acceptor (R13440, EC 1.97.1.15). Catalysed by 2-(all-trans-polyprenyl)phenol 6-hydroxylase (prephenate) UbiU: FY206_21655; 2-(all-trans-polyprenyl)phenol 6-hydroxylase (prephenate) UbiV: FY206_21660.
7) 2-Methoxy-6-all-trans-polyprenyl-1,4-benzoquinol <=> 5-Methoxy-2-methyl-3-(all-trans-polyprenyl)benzene-1,4-diol. Reaction R09737 (ubiE), as in step 7 of reaction sequence 6.
8) 5-Methoxy-2-methyl-3-(all-trans-polyprenyl)benzene-1,4-diol <=> 3-Demethylubiquinol. 5-Methoxy-2-methyl-3-(all-trans-polyprenyl)benzene-1,4-diol + Prephenate + Acceptor <=> 3-Demethylubiquinol + Phenylpyruvate + CO2 + Reduced acceptor (R13441, EC 1.97.1.15). Catalysed by 2-(all-trans-polyprenyl)phenol 6-hydroxylase (prephenate) UbiU: FY206_21655; 2-(all-trans-polyprenyl)phenol 6-hydroxylase (prephenate) UbiV: FY206_21660.
9) 3-Demethylubiquinol <=> Ubiquinol. Reaction R12657 (ubiG), as in step 9 of reaction sequence 6.

[Reaction sequence 10]
1) Phosphoenolpyruvate + D-Erythrose 4-phosphate <=> 2-Dehydro-3-deoxy-D-arabino-heptonate 7-phosphate. Phosphoenolpyruvate + D-Erythrose 4-phosphate + H2O <=> 2-Dehydro-3-deoxy-D-arabino-heptonate 7-phosphate + Orthophosphate (R01826, EC 2.5.1.54). Catalysed by 3-deoxy-7-phosphoheptulonate synthase: aroG (FY206_07800), aroH (FY206_10650), aroF (FY206_18610).
2) 2-Dehydro-3-deoxy-D-arabino-heptonate 7-phosphate <=> 3-Dehydroquinate. 2-Dehydro-3-deoxy-D-arabino-heptonate 7-phosphate <=> 3-Dehydroquinate + Orthophosphate (R03083, EC 4.2.3.4). Catalysed by 3-dehydroquinate synthase: aroB (FY206_22730).
3) 3-Dehydroquinate <=> 3-Dehydroshikimate. 3-Dehydroquinate <=> 3-Dehydroshikimate + H2O (R03084, EC 4.2.1.10). Catalysed by 3-dehydroquinate dehydratase II: aroQ (FY206_22155).
4) 3-Dehydroshikimate <=> Shikimate. Shikimate + NADP+ <=> 3-Dehydroshikimate + NADPH + H+ (R02413, EC 1.1.1.25). Catalysed by shikimate dehydrogenase: aroE (FY206_22290).
5) Shikimate <=> Shikimate 3-phosphate. ATP + Shikimate <=> ADP + Shikimate 3-phosphate (R02412, EC 2.7.1.71). Catalysed by shikimate kinase: aroL (FY206_06025), aroK (FY206_22735).
6) Shikimate 3-phosphate <=> 5-O-(1-Carboxyvinyl)-3-phosphoshikimate. Phosphoenolpyruvate + Shikimate 3-phosphate <=> Orthophosphate + 5-O-(1-Carboxyvinyl)-3-phosphoshikimate (R03460, EC 2.5.1.19). Catalysed by 3-phosphoshikimate 1-carboxyvinyltransferase: aroA (FY206_08800).
7) 5-O-(1-Carboxyvinyl)-3-phosphoshikimate <=> Chorismate. 5-O-(1-Carboxyvinyl)-3-phosphoshikimate <=> Chorismate + Orthophosphate (R01714, EC 4.2.3.5). Catalysed by chorismate synthase: aroC (FY206_17390).

[Reaction sequence 11]
1) Chorismate <=> Anthranilate. Chorismate + Ammonia <=> Anthranilate + Pyruvate + H2O (R00985, EC 4.1.3.27). Catalysed by anthranilate synthase component I: FY206_13785; anthranilate synthase/phosphoribosyltransferase: trpD (FY206_13790). Alternatively: Chorismate + L-Glutamine <=> Anthranilate + Pyruvate + L-Glutamate (R00986, EC 4.1.3.27). Catalysed by anthranilate synthase component I: FY206_13785; anthranilate synthase/phosphoribosyltransferase: trpD.
2) Anthranilate <=> N-(5-Phospho-D-ribosyl)anthranilate. N-(5-Phospho-D-ribosyl)anthranilate + Diphosphate <=> Anthranilate + 5-Phospho-alpha-D-ribose 1-diphosphate (R01073, EC 2.4.2.18). Catalysed by anthranilate synthase/phosphoribosyltransferase: trpD.
3) N-(5-Phospho-D-ribosyl)anthranilate <=> 1-(2-Carboxyphenylamino)-1-deoxy-D-ribulose 5-phosphate (R03509, EC 5.3.1.24). Catalysed by indole-3-glycerol phosphate synthase / phosphoribosylanthranilate isomerase: trpCF (FY206_13795).
4) 1-(2-Carboxyphenylamino)-1-deoxy-D-ribulose 5-phosphate <=> Indoleglycerol phosphate. 1-(2-Carboxyphenylamino)-1-deoxy-D-ribulose 5-phosphate <=> Indoleglycerol phosphate + CO2 + H2O (R03508, EC 4.1.1.48). Catalysed by indole-3-glycerol phosphate synthase / phosphoribosylanthranilate isomerase: trpCF.
5) Indoleglycerol phosphate <=> L-Tryptophan. L-Serine + Indoleglycerol phosphate <=> L-Tryptophan + D-Glyceraldehyde 3-phosphate + H2O (R02722, EC 4.2.1.20). Catalysed by tryptophan synthase alpha chain: trpA (FY206_13805); tryptophan synthase beta chain: trpB (FY206_13800).

[Reaction sequence 12]
1) Acetyl-CoA + Oxaloacetate <=> Citrate. Citrate + CoA <=> Acetyl-CoA + H2O + Oxaloacetate (R00351, EC 2.3.3.1). Catalysed by citrate synthase: FY206_07655.
2) Citrate <=> cis-Aconitate. Citrate <=> cis-Aconitate + H2O (R01325, EC 4.2.1.3). Catalysed by aconitate hydratase 2 / 2-methylisocitrate dehydratase: acnB (FY206_04450); aconitate hydratase A / 2-methylisocitrate dehydratase: acnA (FY206_13645).
3) cis-Aconitate <=> Isocitrate. Isocitrate <=> cis-Aconitate + H2O (R01900, EC 4.2.1.3). Catalysed by aconitate hydratase 2 / 2-methylisocitrate dehydratase: acnB; aconitate hydratase A / 2-methylisocitrate dehydratase: acnA.
4) Isocitrate <=> Glyoxylate. Isocitrate <=> Succinate + Glyoxylate (R00479, EC 4.1.3.1). Catalysed by isocitrate/methylisocitrate lyase: aceA (FY206_01270).
5) Acetyl-CoA + Glyoxylate <=> (S)-Malate. (S)-Malate + CoA <=> Acetyl-CoA + H2O + Glyoxylate (R00472, EC 2.3.3.9). Catalysed by malate synthase: aceB (FY206_01265).
6) (S)-Malate <=> Oxaloacetate. (S)-Malate + NAD+ <=> Oxaloacetate + NADH + H+ (R00342, EC 1.1.1.37). Catalysed by malate dehydrogenase: mdh (FY206_22045).

[Reaction sequence 13]
1) L-Aspartate <=> 4-Phospho-L-aspartate. ATP + L-Aspartate <=> ADP + 4-Phospho-L-aspartate (R00480, EC 2.7.2.4). Catalysed by aspartate kinase: lysC (FY206_01320); bifunctional aspartokinase / homoserine dehydrogenase 1: thrA (FY206_03935); bifunctional aspartokinase / homoserine dehydrogenase 2: FY206_23925.
2) 4-Phospho-L-aspartate <=> L-Aspartate 4-semialdehyde. L-Aspartate 4-semialdehyde + Orthophosphate + NADP+ <=> 4-Phospho-L-aspartate + NADPH + H+ (R02291, EC 1.2.1.11). Catalysed by aspartate-semialdehyde dehydrogenase: asd (FY206_22920).
3) L-Aspartate 4-semialdehyde <=> L-Homoserine. L-Homoserine + NAD+ <=> L-Aspartate 4-semialdehyde + NADH + H+ (R01773, EC 1.1.1.3). Catalysed by bifunctional aspartokinase / homoserine dehydrogenase 1: thrA; bifunctional aspartokinase / homoserine dehydrogenase 2: FY206_23925. Alternatively: L-Homoserine + NADP+ <=> L-Aspartate 4-semialdehyde + NADPH + H+ (R01775, EC 1.1.1.3). Catalysed by bifunctional aspartokinase / homoserine dehydrogenase 1: thrA; bifunctional aspartokinase / homoserine dehydrogenase 2: FY206_23925.
4) L-Homoserine <=> O-Phospho-L-homoserine. ATP + L-Homoserine <=> ADP + O-Phospho-L-homoserine (R01771, EC 2.7.1.39). Catalysed by homoserine kinase: thrB (FY206_03940).
5) O-Phospho-L-homoserine <=> L-Threonine. O-Phospho-L-homoserine + H2O <=> L-Threonine + Orthophosphate (R01466, EC 4.2.3.1). Catalysed by threonine synthase: thrC (FY206_03945).

[Reaction sequence 14]
1) D-Glucose 1-phosphate <=> ADP-glucose. ATP + D-Glucose 1-phosphate <=> Diphosphate + ADP-glucose (R00948, EC 2.7.7.27). Catalysed by glucose-1-phosphate adenylyltransferase: glgC (FY206_22905).
2) ADP-glucose <=> Amylose. ADP-glucose + Amylose <=> ADP + Amylose (R02421, EC 2.4.1.21). Catalysed by starch synthase: glgA (FY206_22900).
3) Amylose <=> Starch (R02110, EC 2.4.1.18). Catalysed by 1,4-alpha-glucan branching enzyme: glgB (FY206_22915).
4) Starch <=> Maltodextrin. Starch + n H2O <=> (n+1) Maltodextrin (R11261, EC 3.2.1.68). Catalysed by isoamylase: glgX (FY206_12615).
5) Maltodextrin <=> 1-alpha-D-[(1->4)-alpha-D-Glucosyl](n-1)-alpha-D-glucopyranoside (R01824, EC 5.4.99.15). Catalysed by (1->4)-alpha-D-glucan 1-alpha-D-glucosylmutase: treY (FY206_12620).
6) 1-alpha-D-[(1->4)-alpha-D-Glucosyl](n-1)-alpha-D-glucopyranoside <=> alpha,alpha-Trehalose. 1-alpha-D-[(1->4)-alpha-D-Glucosyl](n-1)-alpha-D-glucopyranoside + H2O <=> alpha,alpha-Trehalose + Maltodextrin (R11256, EC 3.2.1.141). Catalysed by maltooligosyltrehalose trehalohydrolase: treZ (FY206_12625).

[Reaction sequence 15]
1) L-Valine <=> 3-Methyl-2-oxobutanoic acid. Reaction R01214 (ilvE), as in step 5 of reaction sequence 2.
2) 3-Methyl-2-oxobutanoic acid <=> 2-Dehydropantoate. 5,10-Methylenetetrahydrofolate + 3-Methyl-2-oxobutanoic acid + H2O <=> Tetrahydrofolate + 2-Dehydropantoate (R01226, EC 2.1.2.11). Catalysed by 3-methyl-2-oxobutanoate hydroxymethyltransferase: panB (FY206_04585).
3) 2-Dehydropantoate <=> (R)-Pantoate. (R)-Pantoate + NADP+ <=> 2-Dehydropantoate + NADPH + H+ (R02472, EC 1.1.1.169). Catalysed by 2-dehydropantoate 2-reductase: panE (FY206_06210), FY206_06860.
4) New starting compound: L-Aspartate <=> beta-Alanine. L-Aspartate <=> beta-Alanine + CO2 (R00489, EC 4.1.1.11). Catalysed by aspartate 1-decarboxylase: panD (FY206_04575).

This pathway is Biosynthesis of secondary metabolites - Enterobacter chengduensis.
KEGG pathway echg01110
Class: Pathway map
